Path2Models BMID000000140408: Styrene degradation
Organism: Salmonella enterica subsp. enterica serovar Paratyphi B
2 reactions and 2 genes.
The model assigns no subsystems; reactions are grouped by the KEGG pathway of their KEGG reaction, so a group may be only a fragment of its pathway. Arrows are two-way because the pipeline did not curate directions.

1. 4-Maleylacetoacetate cis-trans-isomerase (R03181), EC 5.2.1.2
   4-maleylacetoacetate <=> 4-fumarylacetoacetate  (intracellular)
   Genes: spq:SPAB_00840
   Evidence: PMID 9847135
   KEGG R03181

2. Phenylacetaldehyde:NAD+ oxidoreductase (R02536), EC 1.2.1.39
   phenylacetaldehyde + adenosine 5'-{3-[1-(3-carbamoylpyridinio)-1,4-anhydro-D-ribitol-5-yl] diphosphate} + H2O <=> phenylacetate + adenosine 5'-{3-[1-(3-carbamoyl-1,4-dihydropyridin-1-yl)-1,4-anhydro-D-ribitol-5-yl] diphosphate} + 2 H(+)  (intracellular)
   Genes: spq:SPAB_03902
   Evidence: PMID 9847135
   KEGG R02536